One subsystem of AGORA2 Salmonella enterica subsp enterica serovar Agona str 03 O 05, a genome-scale metabolic model of Salmonella enterica subsp enterica serovar Agona str 03 O 05, version 2.01: 15 reactions and 23 genes.

1. 4-amino-5-hydroxymethyl-2-methylpyrimidine synthetase
   5-amino-1-(5-phospho-D-ribosyl)imidazole + H2O → 4-Amino-5-hydroxymethyl-2-methylpyrimidine + glycolaldehyde + 0.5 O2 + phosphate  (cytosol)
   Genes: SA03_RS29070
   MetaNetX MNXR80464

2. hydroxymethylpyrimidine kinase (ATP), EC 2.7.1.49
   4-Amino-5-hydroxymethyl-2-methylpyrimidine + ATP → 4-Amino-2-methyl-5-phosphomethylpyrimidine + ADP + H+  (cytosol)
   Genes: SA03_RS27990
   MetaNetX MNXR2985

3. phosphomethylpyrimidine kinase, EC 2.7.4.7
   4-Amino-2-methyl-5-phosphomethylpyrimidine + ATP → 2-Methyl-4-amino-5-hydroxymethylpyrimidine diphosphate + ADP  (cytosol)
   Genes: 1265636.3.4658_18.peg
   MetaNetX MNXR69768

4. thiamine-phosphate diphosphorylase, EC 2.5.1.3
   2-Methyl-4-amino-5-hydroxymethylpyrimidine diphosphate + 4-Methyl-5-(2-phosphoethyl)-thiazole + H+ → Diphosphate + Thiamin monophosphate  (cytosol)
   Genes: SA03_RS29075
   MetaNetX MNXR55960

5. Thiamin Phosphatase, EC 3.1.3.1, 3.1.3.100, 3.1.3.2
   H2O + Thiamin monophosphate → phosphate + Thiamin  (cytosol)
   Genes: WP_000830109.1
   KEGG R02135; MetaNetX MNXR104823

6. thiamine kinase, EC 2.7.1.89
   ATP + Thiamin → ADP + H+ + Thiamin monophosphate  (cytosol)
   Genes: (WP_001257320.1 or SA03_RS19945) or WP_001030540.1

7. thiamine-phosphate kinase, EC 2.7.4.16
   ATP + Thiamin monophosphate → ADP + Thiamine diphosphate  (cytosol)
   Genes: SA03_RS16440 or WP_000752134.1

8. Thiamine-phosphate diphosphorylase
   2-Methyl-4-amino-5-hydroxymethylpyrimidine diphosphate + 4-Methyl-5-[2-(phosphonooxy)ethyl]-1,3-thiazole-2-carboxylate + 2 H+ ⇌ CO2 + Diphosphate + Thiamin monophosphate  (cytosol)
   Genes: 1265636.3.4876_5.peg

9. thiaminase, EC 3.5.99.2
   H2O + Thiamin → 4-Amino-5-hydroxymethyl-2-methylpyrimidine + 4-Methyl-5-(2-hydroxyethyl)-thiazole + H+  (cytosol)
   Genes: SA03_RS14465 or WP_001237059.1
   MetaNetX MNXR5106

10. hydroxyethylthiazole kinase, EC 2.7.1.50
   4-Methyl-5-(2-hydroxyethyl)-thiazole + ATP → 4-Methyl-5-(2-phosphoethyl)-thiazole + ADP + H+  (cytosol)
   Genes: SA03_RS27995 or WP_001182167.1
   MetaNetX MNXR2946

11. 4-amino-2-methyl-5-phosphomethylpyrimidine synthetase
   5-amino-1-(5-phospho-D-ribosyl)imidazole + H2O + NAD+ → 4-Amino-2-methyl-5-phosphomethylpyrimidine + 2 Formate + 3 H+ + NADH  (cytosol)
   MetaNetX MNXR68362

12. 4-amino-2-methyl-5-phosphomethylpyrimidine synthetase
   5-amino-1-(5-phospho-D-ribosyl)imidazole + S-Adenosyl-L-methionine → 4-Amino-2-methyl-5-phosphomethylpyrimidine + carbon monoxide + 5-Deoxyadenosine + Formate + 2 H+ + L-methionine  (cytosol)
   Genes: 1265636.3.4875_16.peg

13. tRNA uracil 4-sulfurtransferase
   Adenylyl-[ThiS protein] + S-sulfanylcysteine-[IscS protein] + NADPH ⇌ AMP + HS-[IscS protein] + NADP+ + Thiocarboxy-[ThiS protein]  (cytosol)
   Genes: 1265636.3.2043_21.peg

14. Thiazole synthase
   1-deoxy-D-xylulose 5-phosphate + Iminoglycine + Thiocarboxy-[ThiS protein] ⇌ 2-[(2R,5Z)-2-Carboxy-4-methylthiazol-5(2H)-ylidene]ethyl phosphate + 2 H2O + H+ + [ThiS protein]  (cytosol)
   Genes: 1265636.3.4879.peg

15. thiazole phosphate synthesis
   ATP + L-cysteine + 1-deoxy-D-xylulose 5-phosphate + L-tyrosine → 4-Hydroxy-benzyl alcohol + 4-Methyl-5-(2-phosphoethyl)-thiazole + L-alanine + AMP + CO2 + H2O + H+ + Diphosphate  (cytosol)
   Genes: unknown gene and WP_000143862.1 and unknown gene and SA03_RS29080 and (SA03_RS29085 or WP_001166842.1) and SA03_RS29090
   MetaNetX MNXR69971

Subsystem: Thiamine metabolism